A KEGG organism pathway
Organism: Helicobacter pylori B38 (Prokaryotes > Bacteria > Campylobacterota > Helicobacter)
The steps and any description are KEGG's general ones. This genome's genes are matched to them by orthology.
Only part of this genome's gene assignments is listed here.

[Genes]
secA (HELPY_0578): preprotein translocase subunit SecA [K03070; EC 7.4.2.8]
secD (HELPY_1553): preprotein translocase subunit SecD [K03072]
secE (HELPY_1177): preprotein translocase subunit SecE [K03073]
secF (HELPY_1552): preprotein translocase subunit SecF [K03074]
secG (HELPY_1231): preprotein translocase subunit SecG [K03075]
secY (HELPY_1276): preprotein translocase subunit SecY [K03076]
ffh (HELPY_1126): signal recognition particle subunit SRP54 [K03106; EC 3.6.5.4]
tatA (HELPY_0323): sec-independent protein translocase protein TatA [K03116]
tatB (HELPY_0390): sec-independent protein translocase protein TatB [K03117]
tatC (HELPY_0389): sec-independent protein translocase protein TatC [K03118]
HELPY_1390: Putative type IV secretion system ATPase [K03196; EC 7.4.2.8]
yajC (HELPY_1554): preprotein translocase subunit YajC [K03210]
vacA (HELPY_0872): Vacuolating cytotoxin; putative signal peptide [K11028]

Name of this pathway: Bacterial secretion system - Helicobacter pylori B38
KEGG pathway hpb03070
Class: Environmental Information Processing > Membrane transport
